One subsystem of Lactobacillus reuteri strain 480_44 (Tjmoutinho/Lactobacillus), a genome-scale metabolic model of Limosilactobacillus reuteri: 14 reactions and 18 genes.
The model file names no subsystems; reactions are grouped by the subsystem or pathway that their identifiers have in BiGG, VMH, KEGG or MetaCyc, so a group may be only a fragment of its pathway.

- ATP + L-Aspartate <=> ADP + 4-Phospho-L-aspartate in the cytosol. ATP:L-aspartate 4-phosphotransferase (EC 2.7.2.4), encoded by 1598_._259_._peg_._789.
- NADPH + H+ + 4-Phospho-L-aspartate => NADP + Phosphate + L-Aspartate4-semialdehyde in the cytosol. L-Aspartate-4-semialdehyde:NADP+ oxidoreductase (phosphorylating) (EC 1.2.1.11), encoded by 1598_._259_._peg_._796 or 1598_._259_._peg_._796.
- NAD + L-Homoserine <=> NADH + H+ + L-Aspartate4-semialdehyde in the cytosol. L-Homoserine:NAD+ oxidoreductase (EC 1.1.1.3), encoded by 1598_._259_._peg_._741 or 1598_._259_._peg_._741.
- NADP + L-Homoserine <=> NADPH + H+ + L-Aspartate4-semialdehyde in the cytosol. L-Homoserine:NADP+ oxidoreductase (EC 1.1.1.3), encoded by 1598_._259_._peg_._741 or 1598_._259_._peg_._741.
- ATP + Glycerate <=> ADP + H+ + 3-Phosphoglycerate in the cytosol. ATP:(R)-glycerate 3-phosphotransferase (EC 2.7.1.31), encoded by 1598_._259_._peg_._797 or (1598_._259_._peg_._1267 or 1598_._259_._peg_._2139).
- ATP + L-Homoserine <=> ADP + H+ + O-Phospho-L-homoserine in the cytosol. ATP:L-homoserine O-phosphotransferase (EC 2.7.1.39), encoded by 1598_._259_._peg_._740.
- H2O + O-Phospho-L-homoserine => Phosphate + L-Threonine in the cytosol. O-phospho-L-homoserine phosphate-lyase (adding water;L-threonine-forming) (EC 4.2.3.1, 4.2.99.2), encoded by 1598_._259_._peg_._742.
- NADP + Choline <=> NADPH + H+ + Betaine aldehyde in the cytosol. rxn12191 (EC 1.1.1.-, 1.1.1.1), encoded by 1598_._259_._peg_._1311 or 1598_._259_._peg_._1635 or 1598_._259_._peg_._1941 or 1598_._259_._peg_._299.
- NAD + Choline <=> NADH + H+ + Betaine aldehyde in the cytosol. choline dehydrogenase (EC 1.1.1.1), encoded by 1598_._259_._peg_._1311 or 1598_._259_._peg_._1635 or 1598_._259_._peg_._1941 or 1598_._259_._peg_._299.
- H2O + Cystathionine => NH3 + L-Cysteine + 2-Oxobutyrate in the cytosol. L-cystathionine cysteine-lyase (deaminating; 2-oxobutanoate-forming) (EC 4.4.1.1), encoded by 1598_._259_._peg_._1782.
- L-Serine + H+ + H2S <=> H2O + L-Cysteine in the cytosol. L-serine hydro-lyase (adding hydrogen sulfide, L-cysteine-forming) (EC 4.2.1.22), encoded by 1598_._259_._peg_._1880.
- L-Serine => NH3 + Pyruvate in the cytosol. L-serine ammonia-lyase (EC 4.2.1.13, 4.3.1.17, 4.3.1.19), encoded by 1598_._259_._peg_._691 and 1598_._259_._peg_._692.
- H2O + Glycine + 5-10-Methylenetetrahydrofolate <=> L-Serine + Tetrahydrofolate in the cytosol. 5,10-Methylenetetrahydrofolate:glycine hydroxymethyltransferase (EC 2.1.2.1), encoded by 1598_._259_._peg_._100.
- Tetrahydrofolate + S-Aminomethyldihydrolipoylprotein => NH3 + 5-10-Methylenetetrahydrofolate + Dihydrolipolprotein in the cytosol. S-aminomethyldihydrolipoylprotein:(6S)-tetrahydrofolate aminomethyltransferase (ammonia-forming) (EC 2.1.2.10), encoded by 1598_._259_._peg_._728.

Genes: 1598_._259_._peg_._691, 1598_._259_._peg_._692, 1598_._259_._peg_._789, 1598_._259_._peg_._797, 1598_._259_._peg_._1267, 1598_._259_._peg_._2139, 1598_._259_._peg_._100, 1598_._259_._peg_._741, 1598_._259_._peg_._796, 1598_._259_._peg_._740, 1598_._259_._peg_._1311, 1598_._259_._peg_._1635, 1598_._259_._peg_._1941, 1598_._259_._peg_._299, 1598_._259_._peg_._742, 1598_._259_._peg_._1880, 1598_._259_._peg_._728, 1598_._259_._peg_._1782

Subsystem: Glycine, serine and threonine metabolism